Glycerophospholipid metabolism in Saccharomyces cerevisiae S288C
Subsystem of The Consensus Genome-Scale Metabolic Model of Yeast (hongzhonglu/digital_cell_course), a genome-scale metabolic model of Saccharomyces cerevisiae S288C. It holds 138 reactions and 18 genes.

- dihydroxyacetone phosphate + H+ + NADH -> glycerol 3-phosphate + NAD in the mitochondrion. glycerol-3-phosphate dehydrogenase (NAD) (EC 1.1.1.8), encoded by GPD2 [YOL059W].
- H+ + NADPH + acylglycerone phosphate (16:0) -> NADP(+) + 1-acyl-sn-glycerol 3-phosphate (16:0) in the endoplasmic reticulum membrane. acyl dhap reductase (16:0), ER membrane (EC 1.1.1.101), encoded by AYR1 [YIL124W]. PMID 22345606.
- H+ + NADPH + acylglycerone phosphate (16:1) -> NADP(+) + 1-acyl-sn-glycerol 3-phosphate (16:1) in the endoplasmic reticulum membrane. acyl dhap reductase (16:1), ER membrane (EC 1.1.1.101), encoded by AYR1 [YIL124W]. PMID 22345606.
- H+ + NADPH + acylglycerone phosphate (18:0) -> NADP(+) + 1-acyl-sn-glycerol 3-phosphate (18:0) in the endoplasmic reticulum membrane. acyl dhap reductase (18:0), ER membrane (EC 1.1.1.101), encoded by AYR1 [YIL124W]. PMID 22345606.
- H+ + NADPH + acylglycerone phosphate (18:1) -> NADP(+) + 1-acyl-sn-glycerol 3-phosphate (18:1) in the endoplasmic reticulum membrane. acyl dhap reductase (18:1), ER membrane (EC 1.1.1.101), encoded by AYR1 [YIL124W]. PMID 22345606.
- H+ + acylglycerone phosphate (16:0) + NADPH -> 1-acyl-sn-glycerol 3-phosphate (16:0) + NADP(+) in the lipid particle. acyl dhap reductase (16:0), lipid particle (EC 1.1.1.101), encoded by AYR1 [YIL124W]. PMID 22345606.
- H+ + acylglycerone phosphate (16:1) + NADPH -> 1-acyl-sn-glycerol 3-phosphate (16:1) + NADP(+) in the lipid particle. acyl dhap reductase (16:1), lipid particle (EC 1.1.1.101), encoded by AYR1 [YIL124W]. PMID 22345606.
- H+ + acylglycerone phosphate (18:0) + NADPH -> 1-acyl-sn-glycerol 3-phosphate (18:0) + NADP(+) in the lipid particle. acyl dhap reductase (18:0), lipid particle (EC 1.1.1.101), encoded by AYR1 [YIL124W]. PMID 22345606.
- H+ + acylglycerone phosphate (18:1) + NADPH -> 1-acyl-sn-glycerol 3-phosphate (18:1) + NADP(+) in the lipid particle. acyl dhap reductase (18:1), lipid particle (EC 1.1.1.101), encoded by AYR1 [YIL124W]. PMID 22345606.
- phosphatidate (1-16:0, 2-16:1) + CTP + H+ <-> diphosphate + CDP-diacylglycerol (1-16:0, 2-16:1) in the mitochondrial membrane. CDP-diacylglycerol synthase (1-16:0, 2-16:1), mitochondrial membrane (EC 2.7.7.41), encoded by CDS1 [YBR029C]. PMID 22345606.
- CTP + H+ + phosphatidate (1-16:1, 2-16:1) <-> diphosphate + CDP-diacylglycerol (1-16:1, 2-16:1) in the mitochondrial membrane. CDP-diacylglycerol synthase (1-16:1, 2-16:1), mitochondrial membrane (EC 2.7.7.41), encoded by CDS1 [YBR029C]. PMID 22345606.
- CTP + H+ + phosphatidate (1-18:0, 2-16:1) <-> diphosphate + CDP-diacylglycerol (1-18:0, 2-16:1) in the mitochondrial membrane. CDP-diacylglycerol synthase (1-18:0, 2-16:1), mitochondrial membrane (EC 2.7.7.41), encoded by CDS1 [YBR029C]. PMID 22345606.
- CTP + H+ + phosphatidate (1-18:1, 2-16:1) <-> diphosphate + CDP-diacylglycerol (1-18:1, 2-16:1) in the mitochondrial membrane. CDP-diacylglycerol synthase (1-18:1, 2-16:1), mitochondrial membrane (EC 2.7.7.41), encoded by CDS1 [YBR029C]. PMID 22345606.
- CTP + H+ + phosphatidate (1-16:0, 2-18:1) <-> diphosphate + CDP-diacylglycerol (1-16:0, 2-18:1) in the mitochondrial membrane. CDP-diacylglycerol synthase (1-16:0, 2-18:1), mitochondrial membrane (EC 2.7.7.41), encoded by CDS1 [YBR029C]. PMID 22345606.
- CTP + H+ + phosphatidate (1-16:1, 2-18:1) <-> diphosphate + CDP-diacylglycerol (1-16:1, 2-18:1) in the mitochondrial membrane. CDP-diacylglycerol synthase (1-16:1, 2-18:1), mitochondrial membrane (EC 2.7.7.41), encoded by CDS1 [YBR029C]. PMID 22345606.
- stearoyl-CoA + sn-2-acyl-1-lysophosphatidylinositol (16:1) <-> CoA + 1-phosphatidyl-1D-myo-inositol (1-18:0, 2-16:1) in the endoplasmic reticulum membrane. lysoPI acyltransferase (1-18:0, 2-16:1), ER membrane (EC 2.3.-.-), encoded by CST26 [YBR042C]. PMID 22345606.
- stearoyl-CoA + sn-2-acyl-1-lysophosphatidylinositol (18:1) <-> CoA + 1-phosphatidyl-1D-myo-inositol (1-18:0, 2-18:1) in the endoplasmic reticulum membrane. lysoPI acyltransferase (1-18:0, 2-18:1), ER membrane (EC 2.3.-.-), encoded by CST26 [YBR042C]. PMID 22345606.
- phosphatidyl-L-serine (1-16:0, 2-16:1) -> CO2 + phosphatidylethanolamine (1-16:0, 2-16:1) in the Golgi membrane. PS decarboxylase (1-16:0, 2-16:1), Golgi membrane (EC 4.1.1.65), encoded by PSD2 [YGR170W]. PMID 22345606. model.S(1640,1164) curated (PR #222)
- phosphatidyl-L-serine (1-16:1, 2-16:1) -> CO2 + phosphatidylethanolamine (1-16:1, 2-16:1) in the Golgi membrane. PS decarboxylase (1-16:1, 2-16:1), Golgi membrane (EC 4.1.1.65), encoded by PSD2 [YGR170W]. PMID 22345606. model.S(1640,1165) curated (PR #222)
- phosphatidyl-L-serine (1-18:0, 2-16:1) -> CO2 + phosphatidylethanolamine (1-18:0, 2-16:1) in the Golgi membrane. PS decarboxylase (1-18:0, 2-16:1), Golgi membrane (EC 4.1.1.65), encoded by PSD2 [YGR170W]. PMID 22345606. model.S(1640,1166) curated (PR #222)
- phosphatidyl-L-serine (1-18:1, 2-16:1) -> CO2 + phosphatidylethanolamine (1-18:1, 2-16:1) in the Golgi membrane. PS decarboxylase (1-18:1, 2-16:1), Golgi membrane (EC 4.1.1.65), encoded by PSD2 [YGR170W]. PMID 22345606. model.S(1640,1167) curated (PR #222)
- phosphatidyl-L-serine (1-16:0, 2-18:1) -> CO2 + phosphatidylethanolamine (1-16:0, 2-18:1) in the Golgi membrane. PS decarboxylase (1-16:0, 2-18:1), Golgi membrane (EC 4.1.1.65), encoded by PSD2 [YGR170W]. PMID 22345606. model.S(1640,1168) curated (PR #222)
- phosphatidyl-L-serine (1-16:1, 2-18:1) -> CO2 + phosphatidylethanolamine (1-16:1, 2-18:1) in the Golgi membrane. PS decarboxylase (1-16:1, 2-18:1), Golgi membrane (EC 4.1.1.65), encoded by PSD2 [YGR170W]. PMID 22345606. model.S(1640,1169) curated (PR #222)
- phosphatidyl-L-serine (1-18:0, 2-18:1) -> CO2 + phosphatidylethanolamine (1-18:0, 2-18:1) in the Golgi membrane. PS decarboxylase (1-18:0, 2-18:1), Golgi membrane (EC 4.1.1.65), encoded by PSD2 [YGR170W]. PMID 22345606. model.S(1640,1170) curated (PR #222)
- phosphatidyl-L-serine (1-18:1, 2-18:1) -> CO2 + phosphatidylethanolamine (1-18:1, 2-18:1) in the Golgi membrane. PS decarboxylase (1-18:1, 2-18:1), Golgi membrane (EC 4.1.1.65), encoded by PSD2 [YGR170W]. PMID 22345606. model.S(1640,1171) curated (PR #222)
- phosphatidyl-L-serine (1-16:0, 2-16:1) -> CO2 + phosphatidylethanolamine (1-16:0, 2-16:1) in the vacuolar membrane. PS decarboxylase (1-16:0, 2-16:1), vacuolar membrane (EC 4.1.1.65), encoded by PSD2 [YGR170W]. PMID 22345606. model.S(1658,1172) curated (PR #222)
- phosphatidyl-L-serine (1-16:1, 2-16:1) -> CO2 + phosphatidylethanolamine (1-16:1, 2-16:1) in the vacuolar membrane. PS decarboxylase (1-16:1, 2-16:1), vacuolar membrane (EC 4.1.1.65), encoded by PSD2 [YGR170W]. PMID 22345606. model.S(1658,1173) curated (PR #222)
- phosphatidyl-L-serine (1-18:0, 2-16:1) -> CO2 + phosphatidylethanolamine (1-18:0, 2-16:1) in the vacuolar membrane. PS decarboxylase (1-18:0, 2-16:1), vacuolar membrane (EC 4.1.1.65), encoded by PSD2 [YGR170W]. PMID 22345606. model.S(1658,1174) curated (PR #222)
- phosphatidyl-L-serine (1-18:1, 2-16:1) -> CO2 + phosphatidylethanolamine (1-18:1, 2-16:1) in the vacuolar membrane. PS decarboxylase (1-18:1, 2-16:1), vacuolar membrane (EC 4.1.1.65), encoded by PSD2 [YGR170W]. PMID 22345606. model.S(1658,1175) curated (PR #222)
- phosphatidyl-L-serine (1-16:0, 2-18:1) -> CO2 + phosphatidylethanolamine (1-16:0, 2-18:1) in the vacuolar membrane. PS decarboxylase (1-16:0, 2-18:1), vacuolar membrane (EC 4.1.1.65), encoded by PSD2 [YGR170W]. PMID 22345606. model.S(1658,1176) curated (PR #222)
- phosphatidyl-L-serine (1-16:1, 2-18:1) -> CO2 + phosphatidylethanolamine (1-16:1, 2-18:1) in the vacuolar membrane. PS decarboxylase (1-16:1, 2-18:1), vacuolar membrane (EC 4.1.1.65), encoded by PSD2 [YGR170W]. PMID 22345606. model.S(1658,1177) curated (PR #222)
- phosphatidyl-L-serine (1-18:0, 2-18:1) -> CO2 + phosphatidylethanolamine (1-18:0, 2-18:1) in the vacuolar membrane. PS decarboxylase (1-18:0, 2-18:1), vacuolar membrane (EC 4.1.1.65), encoded by PSD2 [YGR170W]. PMID 22345606. model.S(1658,1178) curated (PR #222)
- phosphatidyl-L-serine (1-18:1, 2-18:1) -> CO2 + phosphatidylethanolamine (1-18:1, 2-18:1) in the vacuolar membrane. PS decarboxylase (1-18:1, 2-18:1), vacuolar membrane (EC 4.1.1.65), encoded by PSD2 [YGR170W]. PMID 22345606. model.S(1658,1179) curated (PR #222)
- S-adenosyl-L-methionine + phosphatidylethanolamine (1-16:1, 2-16:1) -> H+ + S-adenosyl-L-homocysteine + phosphatidyl-N-methylethanolamine (1-16:1, 2-16:1) in the endoplasmic reticulum membrane. PE methyltransferase (1-16:1, 2-16:1), ER membrane (EC 2.1.1.17, 2.1.1.71), encoded by CHO2 [YGR157W] or OPI3 [YJR073C]. PMID 22345606.
- S-adenosyl-L-methionine + phosphatidyl-N-methylethanolamine (1-16:1, 2-16:1) -> H+ + S-adenosyl-L-homocysteine + phosphatidyl-N,N-dimethylethanolamine (1-16:1, 2-16:1) in the endoplasmic reticulum membrane. phosphatidyl-N-methylethanolamine methyltransferase (1-16:1, 2-16:1), ER membrane (EC 2.1.1.17, 2.1.1.71), encoded by OPI3 [YJR073C]. PMID 22345606.
- S-adenosyl-L-methionine + phosphatidyl-N,N-dimethylethanolamine (1-16:1, 2-16:1) -> H+ + S-adenosyl-L-homocysteine + phosphatidylcholine (1-16:1, 2-16:1) in the endoplasmic reticulum membrane. phosphatidyl-N,N-dimethylethanolamine methyltransferase (1-16:1, 2-16:1), ER membrane (EC 2.1.1.17, 2.1.1.71), encoded by OPI3 [YJR073C]. PMID 22345606.
- S-adenosyl-L-methionine + phosphatidylethanolamine (1-18:0, 2-16:1) -> H+ + S-adenosyl-L-homocysteine + phosphatidyl-N-methylethanolamine (1-18:0, 2-16:1) in the endoplasmic reticulum membrane. PE methyltransferase (1-18:0, 2-16:1), ER membrane (EC 2.1.1.17, 2.1.1.71), encoded by CHO2 [YGR157W] or OPI3 [YJR073C]. PMID 22345606.
- S-adenosyl-L-methionine + phosphatidyl-N-methylethanolamine (1-18:0, 2-16:1) -> H+ + S-adenosyl-L-homocysteine + phosphatidyl-N,N-dimethylethanolamine (1-18:0, 2-16:1) in the endoplasmic reticulum membrane. phosphatidyl-N-methylethanolamine methyltransferase (1-18:0, 2-16:1), ER membrane (EC 2.1.1.17, 2.1.1.71), encoded by OPI3 [YJR073C]. PMID 22345606.
- S-adenosyl-L-methionine + phosphatidyl-N,N-dimethylethanolamine (1-18:0, 2-16:1) -> H+ + S-adenosyl-L-homocysteine + phosphatidylcholine (1-18:0, 2-16:1) in the endoplasmic reticulum membrane. phosphatidyl-N,N-dimethylethanolamine methyltransferase (1-18:0, 2-16:1), ER membrane (EC 2.1.1.17, 2.1.1.71), encoded by OPI3 [YJR073C]. PMID 22345606.
- S-adenosyl-L-methionine + phosphatidylethanolamine (1-18:1, 2-16:1) -> H+ + S-adenosyl-L-homocysteine + phosphatidyl-N-methylethanolamine (1-18:1, 2-16:1) in the endoplasmic reticulum membrane. PE methyltransferase (1-18:1, 2-16:1), ER membrane (EC 2.1.1.17, 2.1.1.71), encoded by CHO2 [YGR157W] or OPI3 [YJR073C]. PMID 22345606.
- S-adenosyl-L-methionine + phosphatidyl-N-methylethanolamine (1-18:1, 2-16:1) -> H+ + S-adenosyl-L-homocysteine + phosphatidyl-N,N-dimethylethanolamine (1-18:1, 2-16:1) in the endoplasmic reticulum membrane. phosphatidyl-N-methylethanolamine methyltransferase (1-18:1, 2-16:1), ER membrane (EC 2.1.1.17, 2.1.1.71), encoded by OPI3 [YJR073C]. PMID 22345606.
- S-adenosyl-L-methionine + phosphatidyl-N,N-dimethylethanolamine (1-18:1, 2-16:1) -> H+ + S-adenosyl-L-homocysteine + phosphatidylcholine (1-18:1, 2-16:1) in the endoplasmic reticulum membrane. phosphatidyl-N,N-dimethylethanolamine methyltransferase (1-18:1, 2-16:1), ER membrane (EC 2.1.1.17, 2.1.1.71), encoded by OPI3 [YJR073C]. PMID 22345606.
- S-adenosyl-L-methionine + phosphatidylethanolamine (1-16:0, 2-18:1) -> H+ + S-adenosyl-L-homocysteine + phosphatidyl-N-methylethanolamine (1-16:0, 2-18:1) in the endoplasmic reticulum membrane. PE methyltransferase (1-16:0, 2-18:1), ER membrane (EC 2.1.1.17, 2.1.1.71), encoded by CHO2 [YGR157W] or OPI3 [YJR073C]. PMID 22345606.
- S-adenosyl-L-methionine + phosphatidyl-N-methylethanolamine (1-16:0, 2-18:1) -> H+ + S-adenosyl-L-homocysteine + phosphatidyl-N,N-dimethylethanolamine (1-16:0, 2-18:1) in the endoplasmic reticulum membrane. phosphatidyl-N-methylethanolamine methyltransferase (1-16:0, 2-18:1), ER membrane (EC 2.1.1.17, 2.1.1.71), encoded by OPI3 [YJR073C]. PMID 22345606.
- S-adenosyl-L-methionine + phosphatidyl-N,N-dimethylethanolamine (1-16:0, 2-18:1) -> H+ + S-adenosyl-L-homocysteine + phosphatidylcholine (1-16:0, 2-18:1) in the endoplasmic reticulum membrane. phosphatidyl-N,N-dimethylethanolamine methyltransferase (1-16:0, 2-18:1), ER membrane (EC 2.1.1.17, 2.1.1.71), encoded by OPI3 [YJR073C]. PMID 22345606.
- S-adenosyl-L-methionine + phosphatidylethanolamine (1-16:1, 2-18:1) -> H+ + S-adenosyl-L-homocysteine + phosphatidyl-N-methylethanolamine (1-16:1, 2-18:1) in the endoplasmic reticulum membrane. PE methyltransferase (1-16:1, 2-18:1), ER membrane (EC 2.1.1.17, 2.1.1.71), encoded by CHO2 [YGR157W] or OPI3 [YJR073C]. PMID 22345606.
- S-adenosyl-L-methionine + phosphatidyl-N-methylethanolamine (1-16:1, 2-18:1) -> H+ + S-adenosyl-L-homocysteine + phosphatidyl-N,N-dimethylethanolamine (1-16:1, 2-18:1) in the endoplasmic reticulum membrane. phosphatidyl-N-methylethanolamine methyltransferase (1-16:1, 2-18:1), ER membrane (EC 2.1.1.17, 2.1.1.71), encoded by OPI3 [YJR073C]. PMID 22345606.
- S-adenosyl-L-methionine + phosphatidyl-N,N-dimethylethanolamine (1-16:1, 2-18:1) -> H+ + S-adenosyl-L-homocysteine + phosphatidylcholine (1-16:1, 2-18:1) in the endoplasmic reticulum membrane. phosphatidyl-N,N-dimethylethanolamine methyltransferase (1-16:1, 2-18:1), ER membrane (EC 2.1.1.17, 2.1.1.71), encoded by OPI3 [YJR073C]. PMID 22345606.
- S-adenosyl-L-methionine + phosphatidylethanolamine (1-18:0, 2-18:1) -> H+ + S-adenosyl-L-homocysteine + phosphatidyl-N-methylethanolamine (1-18:0, 2-18:1) in the endoplasmic reticulum membrane. PE methyltransferase (1-18:0, 2-18:1), ER membrane (EC 2.1.1.17, 2.1.1.71), encoded by CHO2 [YGR157W] or OPI3 [YJR073C]. PMID 22345606.
- S-adenosyl-L-methionine + phosphatidyl-N-methylethanolamine (1-18:0, 2-18:1) -> H+ + S-adenosyl-L-homocysteine + phosphatidyl-N,N-dimethylethanolamine (1-18:0, 2-18:1) in the endoplasmic reticulum membrane. phosphatidyl-N-methylethanolamine methyltransferase (1-18:0, 2-18:1), ER membrane (EC 2.1.1.17, 2.1.1.71), encoded by OPI3 [YJR073C]. PMID 22345606.
- S-adenosyl-L-methionine + phosphatidyl-N,N-dimethylethanolamine (1-18:0, 2-18:1) -> H+ + S-adenosyl-L-homocysteine + phosphatidylcholine (1-18:0, 2-18:1) in the endoplasmic reticulum membrane. phosphatidyl-N,N-dimethylethanolamine methyltransferase (1-18:0, 2-18:1), ER membrane (EC 2.1.1.17, 2.1.1.71), encoded by OPI3 [YJR073C]. PMID 22345606.
- S-adenosyl-L-methionine + phosphatidylethanolamine (1-18:1, 2-18:1) -> H+ + S-adenosyl-L-homocysteine + phosphatidyl-N-methylethanolamine (1-18:1, 2-18:1) in the endoplasmic reticulum membrane. PE methyltransferase (1-18:1, 2-18:1), ER membrane (EC 2.1.1.17, 2.1.1.71), encoded by CHO2 [YGR157W] or OPI3 [YJR073C]. PMID 22345606.
- S-adenosyl-L-methionine + phosphatidyl-N-methylethanolamine (1-18:1, 2-18:1) -> H+ + S-adenosyl-L-homocysteine + phosphatidyl-N,N-dimethylethanolamine (1-18:1, 2-18:1) in the endoplasmic reticulum membrane. phosphatidyl-N-methylethanolamine methyltransferase (1-18:1, 2-18:1), ER membrane (EC 2.1.1.17, 2.1.1.71), encoded by OPI3 [YJR073C]. PMID 22345606.
- S-adenosyl-L-methionine + phosphatidyl-N,N-dimethylethanolamine (1-18:1, 2-18:1) -> H+ + S-adenosyl-L-homocysteine + phosphatidylcholine (1-18:1, 2-18:1) in the endoplasmic reticulum membrane. phosphatidyl-N,N-dimethylethanolamine methyltransferase (1-18:1, 2-18:1), ER membrane (EC 2.1.1.17, 2.1.1.71), encoded by OPI3 [YJR073C]. PMID 22345606.
- H+ + diglyceride (1-16:0, 2-16:1) + CTP -> phosphatidate (1-16:0, 2-16:1) + CDP in the endoplasmic reticulum membrane. DAG kinase (1-16:0, 2-16:1), ER membrane (EC 2.7.1.174), encoded by DGK1 [YOR311C]. PMID 22345606. model.S(1281,1204) curated (PR #222)
- H+ + phosphatidate (1-16:0, 2-16:1) + CTP <-> diphosphate + CDP-diacylglycerol (1-16:0, 2-16:1) in the endoplasmic reticulum membrane. CDP-diacylglycerol synthase (1-16:0, 2-16:1), ER membrane (EC 2.7.7.41), encoded by CDS1 [YBR029C]. PMID 22345606.
- CDP-diacylglycerol (1-16:0, 2-16:1) + L-serine -> 2 H+ + CMP + phosphatidyl-L-serine (1-16:0, 2-16:1) in the endoplasmic reticulum membrane. PS synthase (1-16:0, 2-16:1), ER membrane (EC 2.7.8.8), encoded by CHO1 [YER026C]. PMID 22345606. model.S(1281,1138) curated (PR #222)
- H+ + diglyceride (1-16:1, 2-16:1) + CTP -> phosphatidate (1-16:1, 2-16:1) + CDP in the endoplasmic reticulum membrane. DAG kinase (1-16:1, 2-16:1), ER membrane (EC 2.7.1.174), encoded by DGK1 [YOR311C]. PMID 22345606. model.S(1281,1205) curated (PR #222)
- H+ + phosphatidate (1-16:1, 2-16:1) + CTP <-> diphosphate + CDP-diacylglycerol (1-16:1, 2-16:1) in the endoplasmic reticulum membrane. CDP-diacylglycerol synthase (1-16:1, 2-16:1), ER membrane (EC 2.7.7.41), encoded by CDS1 [YBR029C]. PMID 22345606.
- CDP-diacylglycerol (1-16:1, 2-16:1) + L-serine -> 2 H+ + CMP + phosphatidyl-L-serine (1-16:1, 2-16:1) in the endoplasmic reticulum membrane. PS synthase (1-16:1, 2-16:1), ER membrane (EC 2.7.8.8), encoded by CHO1 [YER026C]. PMID 22345606. model.S(1281,1139) curated (PR #222)
- H+ + diglyceride (1-18:0, 2-16:1) + CTP -> phosphatidate (1-18:0, 2-16:1) + CDP in the endoplasmic reticulum membrane. DAG kinase (1-18:0, 2-16:1), ER membrane (EC 2.7.1.174), encoded by DGK1 [YOR311C]. PMID 22345606. model.S(1281,1206) curated (PR #222)
- H+ + phosphatidate (1-18:0, 2-16:1) + CTP <-> diphosphate + CDP-diacylglycerol (1-18:0, 2-16:1) in the endoplasmic reticulum membrane. CDP-diacylglycerol synthase (1-18:0, 2-16:1), ER membrane (EC 2.7.7.41), encoded by CDS1 [YBR029C]. PMID 22345606.
- CDP-diacylglycerol (1-18:0, 2-16:1) + L-serine -> 2 H+ + CMP + phosphatidyl-L-serine (1-18:0, 2-16:1) in the endoplasmic reticulum membrane. PS synthase (1-18:0, 2-16:1), ER membrane (EC 2.7.8.8), encoded by CHO1 [YER026C]. PMID 22345606. model.S(1281,1140) curated (PR #222)
- H+ + diglyceride (1-18:1, 2-16:1) + CTP -> phosphatidate (1-18:1, 2-16:1) + CDP in the endoplasmic reticulum membrane. DAG kinase (1-18:1, 2-16:1), ER membrane (EC 2.7.1.174), encoded by DGK1 [YOR311C]. PMID 22345606. model.S(1281,1207) curated (PR #222)
- H+ + phosphatidate (1-18:1, 2-16:1) + CTP <-> diphosphate + CDP-diacylglycerol (1-18:1, 2-16:1) in the endoplasmic reticulum membrane. CDP-diacylglycerol synthase (1-18:1, 2-16:1), ER membrane (EC 2.7.7.41), encoded by CDS1 [YBR029C]. PMID 22345606.
- H+ + diglyceride (1-16:0, 2-18:1) + CTP -> phosphatidate (1-16:0, 2-18:1) + CDP in the endoplasmic reticulum membrane. DAG kinase (1-16:0, 2-18:1), ER membrane (EC 2.7.1.174), encoded by DGK1 [YOR311C]. PMID 22345606. model.S(1281,1208) curated (PR #222)
- H+ + phosphatidate (1-16:0, 2-18:1) + CTP <-> diphosphate + CDP-diacylglycerol (1-16:0, 2-18:1) in the endoplasmic reticulum membrane. CDP-diacylglycerol synthase (1-16:0, 2-18:1), ER membrane (EC 2.7.7.41), encoded by CDS1 [YBR029C]. PMID 22345606.
- CDP-diacylglycerol (1-16:0, 2-18:1) + L-serine -> 2 H+ + CMP + phosphatidyl-L-serine (1-16:0, 2-18:1) in the endoplasmic reticulum membrane. PS synthase (1-16:0, 2-18:1), ER membrane (EC 2.7.8.8), encoded by CHO1 [YER026C]. PMID 22345606. model.S(1281,1142) curated (PR #222)
- H+ + diglyceride (1-16:1, 2-18:1) + CTP -> phosphatidate (1-16:1, 2-18:1) + CDP in the endoplasmic reticulum membrane. DAG kinase (1-16:1, 2-18:1), ER membrane (EC 2.7.1.174), encoded by DGK1 [YOR311C]. PMID 22345606. model.S(1281,1209) curated (PR #222)
- H+ + phosphatidate (1-16:1, 2-18:1) + CTP <-> diphosphate + CDP-diacylglycerol (1-16:1, 2-18:1) in the endoplasmic reticulum membrane. CDP-diacylglycerol synthase (1-16:1, 2-18:1), ER membrane (EC 2.7.7.41), encoded by CDS1 [YBR029C]. PMID 22345606.
- CDP-diacylglycerol (1-16:1, 2-18:1) + L-serine -> 2 H+ + CMP + phosphatidyl-L-serine (1-16:1, 2-18:1) in the endoplasmic reticulum membrane. PS synthase (1-16:1, 2-18:1), ER membrane (EC 2.7.8.8), encoded by CHO1 [YER026C]. PMID 22345606. model.S(1281,1143) curated (PR #222)
- H+ + diglyceride (1-18:0, 2-18:1) + CTP -> phosphatidate (1-18:0, 2-18:1) + CDP in the endoplasmic reticulum membrane. DAG kinase (1-18:0, 2-18:1), ER membrane (EC 2.7.1.174), encoded by DGK1 [YOR311C]. PMID 22345606. model.S(1281,1210) curated (PR #222)
- H+ + phosphatidate (1-18:0, 2-18:1) + CTP <-> diphosphate + CDP-diacylglycerol (1-18:0, 2-18:1) in the endoplasmic reticulum membrane. CDP-diacylglycerol synthase (1-18:0, 2-18:1), ER membrane (EC 2.7.7.41), encoded by CDS1 [YBR029C]. PMID 22345606.
- CDP-diacylglycerol (1-18:0, 2-18:1) + L-serine -> 2 H+ + CMP + phosphatidyl-L-serine (1-18:0, 2-18:1) in the endoplasmic reticulum membrane. PS synthase (1-18:0, 2-18:1), ER membrane (EC 2.7.8.8), encoded by CHO1 [YER026C]. PMID 22345606. model.S(1281,1144) curated (PR #222)
- H+ + diglyceride (1-18:1, 2-18:1) + CTP -> phosphatidate (1-18:1, 2-18:1) + CDP in the endoplasmic reticulum membrane. DAG kinase (1-18:1, 2-18:1), ER membrane (EC 2.7.1.174), encoded by DGK1 [YOR311C]. PMID 22345606. model.S(1281,1211) curated (PR #222)
- H+ + phosphatidate (1-18:1, 2-18:1) + CTP <-> diphosphate + CDP-diacylglycerol (1-18:1, 2-18:1) in the endoplasmic reticulum membrane. CDP-diacylglycerol synthase (1-18:1, 2-18:1), ER membrane (EC 2.7.7.41), encoded by CDS1 [YBR029C]. PMID 22345606.
- diglyceride (1-16:0, 2-16:1) + CDP-ethanolamine -> H+ + CMP + phosphatidylethanolamine (1-16:0, 2-16:1) in the endoplasmic reticulum membrane. ethanolaminephosphotransferase (1-16:0, 2-16:1), ER membrane (EC 2.7.8.1, 2.7.8.2), encoded by EPT1 [YHR123W]. PMID 22345606.
- phosphatidylethanolamine (1-16:0, 2-16:1) + S-adenosyl-L-methionine -> H+ + S-adenosyl-L-homocysteine + phosphatidyl-N-methylethanolamine (1-16:0, 2-16:1) in the endoplasmic reticulum membrane. PE methyltransferase (1-16:0, 2-16:1), ER membrane (EC 2.1.1.17, 2.1.1.71), encoded by CHO2 [YGR157W] or OPI3 [YJR073C]. PMID 22345606.
- S-adenosyl-L-methionine + phosphatidyl-N-methylethanolamine (1-16:0, 2-16:1) -> H+ + S-adenosyl-L-homocysteine + phosphatidyl-N,N-dimethylethanolamine (1-16:0, 2-16:1) in the endoplasmic reticulum membrane. phosphatidyl-N-methylethanolamine methyltransferase (1-16:0, 2-16:1), ER membrane (EC 2.1.1.17, 2.1.1.71), encoded by OPI3 [YJR073C]. PMID 22345606.
- S-adenosyl-L-methionine + phosphatidyl-N,N-dimethylethanolamine (1-16:0, 2-16:1) -> H+ + S-adenosyl-L-homocysteine + phosphatidylcholine (1-16:0, 2-16:1) in the endoplasmic reticulum membrane. phosphatidyl-N,N-dimethylethanolamine methyltransferase (1-16:0, 2-16:1), ER membrane (EC 2.1.1.17, 2.1.1.71), encoded by OPI3 [YJR073C]. PMID 22345606.
- diglyceride (1-16:0, 2-16:1) + CDP-choline -> H+ + CMP + phosphatidylcholine (1-16:0, 2-16:1) in the endoplasmic reticulum membrane. cholinephosphotransferase (1-16:0, 2-16:1), ER membrane (EC 2.7.8.1, 2.7.8.2), encoded by EPT1 [YHR123W] or CPT1 [YNL130C]. PMID 22345606.
- diglyceride (1-16:1, 2-16:1) + CDP-choline -> H+ + CMP + phosphatidylcholine (1-16:1, 2-16:1) in the endoplasmic reticulum membrane. cholinephosphotransferase (1-16:1, 2-16:1), ER membrane (EC 2.7.8.1, 2.7.8.2), encoded by EPT1 [YHR123W] or CPT1 [YNL130C]. PMID 22345606.
- diglyceride (1-18:0, 2-16:1) + CDP-choline -> H+ + CMP + phosphatidylcholine (1-18:0, 2-16:1) in the endoplasmic reticulum membrane. cholinephosphotransferase (1-18:0, 2-16:1), ER membrane (EC 2.7.8.1, 2.7.8.2), encoded by EPT1 [YHR123W] or CPT1 [YNL130C]. PMID 22345606.
- diglyceride (1-18:1, 2-16:1) + CDP-choline -> H+ + CMP + phosphatidylcholine (1-18:1, 2-16:1) in the endoplasmic reticulum membrane. cholinephosphotransferase (1-18:1, 2-16:1), ER membrane (EC 2.7.8.1, 2.7.8.2), encoded by EPT1 [YHR123W] or CPT1 [YNL130C]. PMID 22345606.
- diglyceride (1-16:0, 2-18:1) + CDP-choline -> H+ + CMP + phosphatidylcholine (1-16:0, 2-18:1) in the endoplasmic reticulum membrane. cholinephosphotransferase (1-16:0, 2-18:1), ER membrane (EC 2.7.8.1, 2.7.8.2), encoded by EPT1 [YHR123W] or CPT1 [YNL130C]. PMID 22345606.
- diglyceride (1-16:1, 2-18:1) + CDP-choline -> H+ + CMP + phosphatidylcholine (1-16:1, 2-18:1) in the endoplasmic reticulum membrane. cholinephosphotransferase (1-16:1, 2-18:1), ER membrane (EC 2.7.8.1, 2.7.8.2), encoded by EPT1 [YHR123W] or CPT1 [YNL130C]. PMID 22345606.
- diglyceride (1-18:0, 2-18:1) + CDP-choline -> H+ + CMP + phosphatidylcholine (1-18:0, 2-18:1) in the endoplasmic reticulum membrane. cholinephosphotransferase (1-18:0, 2-18:1), ER membrane (EC 2.7.8.1, 2.7.8.2), encoded by EPT1 [YHR123W] or CPT1 [YNL130C]. PMID 22345606.
- diglyceride (1-18:1, 2-18:1) + CDP-choline -> H+ + CMP + phosphatidylcholine (1-18:1, 2-18:1) in the endoplasmic reticulum membrane. cholinephosphotransferase (1-18:1, 2-18:1), ER membrane (EC 2.7.8.1, 2.7.8.2), encoded by EPT1 [YHR123W] or CPT1 [YNL130C]. PMID 22345606.
- 3-(3-sn-phosphatidyl)-sn-glycerol 1-phosphate (1-16:0, 2-16:1) + H2O -> 2 H+ + phosphatidylglycerol (1-16:0, 2-16:1) + phosphate in the mitochondrial membrane. PGP phosphatase (1-16:0, 2-16:1), mitochondrial membrane (EC 3.1.3.27), encoded by GEP4 [YHR100C]. PMID 22345606. model.S(1588,1234) curated (PR #222)
- 3-(3-sn-phosphatidyl)-sn-glycerol 1-phosphate (1-16:1, 2-16:1) + H2O -> 2 H+ + phosphate + phosphatidylglycerol (1-16:1, 2-16:1) in the mitochondrial membrane. PGP phosphatase (1-16:1, 2-16:1), mitochondrial membrane (EC 3.1.3.27), encoded by GEP4 [YHR100C]. PMID 22345606. model.S(1588,1235) curated (PR #222)
- 3-(3-sn-phosphatidyl)-sn-glycerol 1-phosphate (1-18:0, 2-16:1) + H2O -> 2 H+ + phosphate + phosphatidylglycerol (1-18:0, 2-16:1) in the mitochondrial membrane. PGP phosphatase (1-18:0, 2-16:1), mitochondrial membrane (EC 3.1.3.27), encoded by GEP4 [YHR100C]. PMID 22345606. model.S(1588,1236) curated (PR #222)
- 3-(3-sn-phosphatidyl)-sn-glycerol 1-phosphate (1-18:1, 2-16:1) + H2O -> 2 H+ + phosphate + phosphatidylglycerol (1-18:1, 2-16:1) in the mitochondrial membrane. PGP phosphatase (1-18:1, 2-16:1), mitochondrial membrane (EC 3.1.3.27), encoded by GEP4 [YHR100C]. PMID 22345606. model.S(1588,1237) curated (PR #222)
- 3-(3-sn-phosphatidyl)-sn-glycerol 1-phosphate (1-16:0, 2-18:1) + H2O -> 2 H+ + phosphate + phosphatidylglycerol (1-16:0, 2-18:1) in the mitochondrial membrane. PGP phosphatase (1-16:0, 2-18:1), mitochondrial membrane (EC 3.1.3.27), encoded by GEP4 [YHR100C]. PMID 22345606. model.S(1588,1238) curated (PR #222)
- 3-(3-sn-phosphatidyl)-sn-glycerol 1-phosphate (1-16:1, 2-18:1) + H2O -> 2 H+ + phosphate + phosphatidylglycerol (1-16:1, 2-18:1) in the mitochondrial membrane. PGP phosphatase (1-16:1, 2-18:1), mitochondrial membrane (EC 3.1.3.27), encoded by GEP4 [YHR100C]. PMID 22345606. model.S(1588,1239) curated (PR #222)
- 1-acylglycerophosphocholine (16:0) + palmitoleoyl-CoA(4-) -> phosphatidylcholine (1-16:0, 2-16:1) + CoA in the mitochondrial membrane. lysoPC acyltransferase (1-16:0, 2-16:1), mitochondrial membrane, no gene assigned.
- 1-acylglycerophosphocholine (16:0) + oleoyl-CoA -> phosphatidylcholine (1-16:0, 2-18:1) + CoA in the mitochondrial membrane. lysoPC acyltransferase (1-16:0, 2-18:1), mitochondrial membrane, no gene assigned.
- 1-acylglycerophosphocholine (16:1) + palmitoleoyl-CoA(4-) -> phosphatidylcholine (1-16:1, 2-16:1) + CoA in the mitochondrial membrane. lysoPC acyltransferase (1-16:1, 2-16:1), mitochondrial membrane, no gene assigned.
- 1-acylglycerophosphocholine (16:1) + oleoyl-CoA -> phosphatidylcholine (1-16:1, 2-18:1) + CoA in the mitochondrial membrane. lysoPC acyltransferase (1-16:1, 2-18:1), mitochondrial membrane, no gene assigned.
- 1-acylglycerophosphocholine (18:0) + palmitoleoyl-CoA(4-) -> phosphatidylcholine (1-18:0, 2-16:1) + CoA in the mitochondrial membrane. lysoPC acyltransferase (1-18:0, 2-16:1), mitochondrial membrane, no gene assigned.
- 1-acylglycerophosphocholine (18:0) + oleoyl-CoA -> phosphatidylcholine (1-18:0, 2-18:1) + CoA in the mitochondrial membrane. lysoPC acyltransferase (1-18:0, 2-18:1), mitochondrial membrane, no gene assigned.
- 1-acylglycerophosphocholine (18:1) + palmitoleoyl-CoA(4-) -> phosphatidylcholine (1-18:1, 2-16:1) + CoA in the mitochondrial membrane. lysoPC acyltransferase (1-18:1, 2-16:1), mitochondrial membrane, no gene assigned.
- 1-acylglycerophosphocholine (18:1) + oleoyl-CoA -> phosphatidylcholine (1-18:1, 2-18:1) + CoA in the mitochondrial membrane. lysoPC acyltransferase (1-18:1, 2-18:1), mitochondrial membrane, no gene assigned.
- H2O + phosphatidylcholine (1-16:0, 2-18:1) -> H+ + 1-acylglycerophosphocholine (16:0) + oleate in the cell envelope. PC phospholipase B (1-16:0, 2-18:1), cell envelope (EC 3.1.1.5), encoded by PLB1 [YMR008C]. PMID 22345606.
- H2O + phosphatidylethanolamine (1-18:1, 2-16:1) -> H+ + palmitoleate + 1-acylglycerophosphoethanolamine (18:1) in the cell envelope. PE phospholipase B (1-18:1, 2-16:1), cell envelope (EC 3.1.1.5), encoded by PLB2 [YMR006C] or PLB1 [YMR008C]. PMID 22345606.
- H2O + phosphatidyl-L-serine (1-16:0, 2-16:1) -> H+ + palmitoleate + 1-acylglycerophosphoserine (16:0) in the cell envelope. PS phospholipase B (1-16:0, 2-16:1), cell envelope (EC 3.1.1.5), encoded by PLB2 [YMR006C] or PLB3 [YOL011W]. PMID 22345606.
- H2O + 1-acylglycerophosphoserine (16:0) -> H+ + palmitate + sn-glycero-3-phosphoserine in the cell envelope. LPS phospholipase B (16:0), cell envelope (EC 3.1.1.5), encoded by PLB2 [YMR006C] or PLB3 [YOL011W]. PMID 22345606.
- H2O + phosphatidyl-L-serine (1-16:1, 2-16:1) -> H+ + palmitoleate + 1-acylglycerophosphoserine (16:1) in the cell envelope. PS phospholipase B (1-16:1, 2-16:1), cell envelope (EC 3.1.1.5), encoded by PLB2 [YMR006C] or PLB3 [YOL011W]. PMID 22345606.
- H2O + 1-acylglycerophosphoserine (16:1) -> H+ + palmitoleate + sn-glycero-3-phosphoserine in the cell envelope. LPS phospholipase B (16:1), cell envelope (EC 3.1.1.5), encoded by PLB2 [YMR006C] or PLB3 [YOL011W]. PMID 22345606.
- H2O + phosphatidyl-L-serine (1-18:0, 2-16:1) -> H+ + palmitoleate + 1-acylglycerophosphoserine (18:0) in the cell envelope. PS phospholipase B (1-18:0, 2-16:1), cell envelope (EC 3.1.1.5), encoded by PLB2 [YMR006C] or PLB3 [YOL011W]. PMID 22345606.
- H2O + 1-acylglycerophosphoserine (18:0) -> H+ + stearate + sn-glycero-3-phosphoserine in the cell envelope. LPS phospholipase B (18:0), cell envelope (EC 3.1.1.5), encoded by PLB2 [YMR006C] or PLB3 [YOL011W]. PMID 22345606.
- H2O + phosphatidyl-L-serine (1-18:1, 2-16:1) -> H+ + palmitoleate + 1-acylglycerophosphoserine (18:1) in the cell envelope. PS phospholipase B (1-18:1, 2-16:1), cell envelope (EC 3.1.1.5), encoded by PLB2 [YMR006C] or PLB3 [YOL011W]. PMID 22345606.
- H2O + 1-acylglycerophosphoserine (18:1) -> H+ + oleate + sn-glycero-3-phosphoserine in the cell envelope. LPS phospholipase B (18:1), cell envelope (EC 3.1.1.5), encoded by PLB2 [YMR006C] or PLB3 [YOL011W]. PMID 22345606.
- H2O + phosphatidyl-L-serine (1-16:0, 2-18:1) -> H+ + oleate + 1-acylglycerophosphoserine (16:0) in the cell envelope. PS phospholipase B (1-16:0, 2-18:1), cell envelope (EC 3.1.1.5), encoded by PLB2 [YMR006C] or PLB3 [YOL011W]. PMID 22345606.
- H2O + phosphatidyl-L-serine (1-16:1, 2-18:1) -> H+ + oleate + 1-acylglycerophosphoserine (16:1) in the cell envelope. PS phospholipase B (1-16:1, 2-18:1), cell envelope (EC 3.1.1.5), encoded by PLB2 [YMR006C] or PLB3 [YOL011W]. PMID 22345606.
- H2O + phosphatidyl-L-serine (1-18:0, 2-18:1) -> H+ + oleate + 1-acylglycerophosphoserine (18:0) in the cell envelope. PS phospholipase B (1-18:0, 2-18:1), cell envelope (EC 3.1.1.5), encoded by PLB2 [YMR006C] or PLB3 [YOL011W]. PMID 22345606.
- H2O + phosphatidyl-L-serine (1-18:1, 2-18:1) -> H+ + oleate + 1-acylglycerophosphoserine (18:1) in the cell envelope. PS phospholipase B (1-18:1, 2-18:1), cell envelope (EC 3.1.1.5), encoded by PLB2 [YMR006C] or PLB3 [YOL011W]. PMID 22345606.
- 1-phosphatidyl-1D-myo-inositol (1-16:0, 2-16:1) + H2O -> H+ + palmitoleate + 1-acylglycerophosphoinositol (16:0) in the cell envelope. PI phospholipase B (1-16:0, 2-16:1), cell envelope (EC 3.1.1.5), encoded by PLB3 [YOL011W]. PMID 22345606.
- H2O + 1-acylglycerophosphoinositol (16:0) -> 2 H+ + palmitate + 1-(sn-glycero-3-phospho)-1D-myo-inositol in the cell envelope. LPI phospholipase B (16:0), cell envelope (EC 3.1.1.5), encoded by PLB3 [YOL011W]. PMID 22345606. model.S(600,1752) curated (PR #222)
- 1-phosphatidyl-1D-myo-inositol (1-16:1, 2-16:1) + H2O -> H+ + palmitoleate + 1-acylglycerophosphoinositol (16:1) in the cell envelope. PI phospholipase B (1-16:1, 2-16:1), cell envelope (EC 3.1.1.5), encoded by PLB3 [YOL011W]. PMID 22345606.
- H2O + 1-acylglycerophosphoinositol (16:1) -> 2 H+ + palmitoleate + 1-(sn-glycero-3-phospho)-1D-myo-inositol in the cell envelope. LPI phospholipase B (16:1), cell envelope (EC 3.1.1.5), encoded by PLB3 [YOL011W]. PMID 22345606. model.S(600,1753) curated (PR #222)
- 1-phosphatidyl-1D-myo-inositol (1-18:0, 2-16:1) + H2O -> H+ + palmitoleate + 1-acylglycerophosphoinositol (18:0) in the cell envelope. PI phospholipase B (1-18:0, 2-16:1), cell envelope (EC 3.1.1.5), encoded by PLB3 [YOL011W]. PMID 22345606.
- H2O + 1-acylglycerophosphoinositol (18:0) -> 2 H+ + stearate + 1-(sn-glycero-3-phospho)-1D-myo-inositol in the cell envelope. LPI phospholipase B (18:0), cell envelope (EC 3.1.1.5), encoded by PLB3 [YOL011W]. PMID 22345606. model.S(600,1754) curated (PR #222)
- 1-phosphatidyl-1D-myo-inositol (1-18:1, 2-16:1) + H2O -> H+ + palmitoleate + 1-acylglycerophosphoinositol (18:1) in the cell envelope. PI phospholipase B (1-18:1, 2-16:1), cell envelope (EC 3.1.1.5), encoded by PLB3 [YOL011W]. PMID 22345606.
- H2O + 1-acylglycerophosphoinositol (18:1) -> 2 H+ + oleate + 1-(sn-glycero-3-phospho)-1D-myo-inositol in the cell envelope. LPI phospholipase B (18:1), cell envelope (EC 3.1.1.5), encoded by PLB3 [YOL011W]. PMID 22345606. model.S(600,1755) curated (PR #222)
- 1-phosphatidyl-1D-myo-inositol (1-16:0, 2-18:1) + H2O -> H+ + oleate + 1-acylglycerophosphoinositol (16:0) in the cell envelope. PI phospholipase B (1-16:0, 2-18:1), cell envelope (EC 3.1.1.5), encoded by PLB3 [YOL011W]. PMID 22345606.
- 1-phosphatidyl-1D-myo-inositol (1-16:1, 2-18:1) + H2O -> H+ + oleate + 1-acylglycerophosphoinositol (16:1) in the cell envelope. PI phospholipase B (1-16:1, 2-18:1), cell envelope (EC 3.1.1.5), encoded by PLB3 [YOL011W]. PMID 22345606.
- 1-phosphatidyl-1D-myo-inositol (1-18:0, 2-18:1) + H2O -> H+ + oleate + 1-acylglycerophosphoinositol (18:0) in the cell envelope. PI phospholipase B (1-18:0, 2-18:1), cell envelope (EC 3.1.1.5), encoded by PLB3 [YOL011W]. PMID 22345606.
- 1-phosphatidyl-1D-myo-inositol (1-18:1, 2-18:1) + H2O -> H+ + oleate + 1-acylglycerophosphoinositol (18:1) in the cell envelope. PI phospholipase B (1-18:1, 2-18:1), cell envelope (EC 3.1.1.5), encoded by PLB3 [YOL011W]. PMID 22345606.
- H+ + phosphatidylcholine (1-16:0, 2-16:1) + H2O -> choline + phosphatidate (1-16:0, 2-16:1) in the cell envelope. PC phospholipase D (1-16:0, 2-16:1), cell envelope (EC 3.1.4.4), encoded by SPO14 [YKR031C]. PMID 22345606. model.S(600,1778) curated (PR #222)
- H+ + H2O + phosphatidylcholine (1-16:1, 2-16:1) -> choline + phosphatidate (1-16:1, 2-16:1) in the cell envelope. PC phospholipase D (1-16:1, 2-16:1), cell envelope (EC 3.1.4.4), encoded by SPO14 [YKR031C]. PMID 22345606. model.S(600,1779) curated (PR #222)
- H+ + H2O + phosphatidylcholine (1-18:0, 2-16:1) -> choline + phosphatidate (1-18:0, 2-16:1) in the cell envelope. PC phospholipase D (1-18:0, 2-16:1), cell envelope (EC 3.1.4.4), encoded by SPO14 [YKR031C]. PMID 22345606. model.S(600,1780) curated (PR #222)
- H+ + H2O + phosphatidylcholine (1-18:1, 2-16:1) -> choline + phosphatidate (1-18:1, 2-16:1) in the cell envelope. PC phospholipase D (1-18:1, 2-16:1), cell envelope (EC 3.1.4.4), encoded by SPO14 [YKR031C]. PMID 22345606. model.S(600,1781) curated (PR #222)
- H+ + H2O + phosphatidylcholine (1-16:0, 2-18:1) -> choline + phosphatidate (1-16:0, 2-18:1) in the cell envelope. PC phospholipase D (1-16:0, 2-18:1), cell envelope (EC 3.1.4.4), encoded by SPO14 [YKR031C]. PMID 22345606. model.S(600,1782) curated (PR #222)
- H+ + H2O + phosphatidylcholine (1-16:1, 2-18:1) -> choline + phosphatidate (1-16:1, 2-18:1) in the cell envelope. PC phospholipase D (1-16:1, 2-18:1), cell envelope (EC 3.1.4.4), encoded by SPO14 [YKR031C]. PMID 22345606. model.S(600,1783) curated (PR #222)
- H+ + H2O + phosphatidylcholine (1-18:0, 2-18:1) -> choline + phosphatidate (1-18:0, 2-18:1) in the cell envelope. PC phospholipase D (1-18:0, 2-18:1), cell envelope (EC 3.1.4.4), encoded by SPO14 [YKR031C]. PMID 22345606. model.S(600,1784) curated (PR #222)
- H+ + H2O + phosphatidylcholine (1-18:1, 2-18:1) -> choline + phosphatidate (1-18:1, 2-18:1) in the cell envelope. PC phospholipase D (1-18:1, 2-18:1), cell envelope (EC 3.1.4.4), encoded by SPO14 [YKR031C]. PMID 22345606. model.S(600,1785) curated (PR #222)
- CTP + H+ + phosphatidate <-> diphosphate + CDP-diacylglycerol in the mitochondrion. CTP:phosphatidate cytidyltransferase (EC 2.7.7.41), encoded by TAM41 [YGR046W]. added after new annotation (PR #142) | model.S(606,3616) curated (PR #222)
- H2O + 1-oleoyl-sn-glycerol -> glycerol + H+ + oleate in the cytoplasm. Putative esterase YMR210W (EC 3.1.1.-), encoded by MGL2 [YMR210W]. added after new annotation (PR #142)

Genes: GPD2, AYR1, CDS1, CHO1, CST26, PSD2, CHO2, OPI3, DGK1, EPT1, CPT1, GEP4, PLB1, PLB2, PLB3, SPO14, TAM41, MGL2